VITAMIN B6 METABOLISM in an organism or community that the file does not name
Subsystem of reduced_model_S39 (LewisLabUCSD/iCHO3K), a genome-scale metabolic model of an organism or community that the file does not name. It holds 6 reactions and 4 genes.

1. hypothetical enyme (HYPOE), EC 3.1.3.74
   h2o + pyridoxamine 5'-phosphate -> phosphate + pyridoxamine  (cytosol)
   Genes: Phospho2 or Pdxp

2. pyridoxamine kinase (PYDAMK), EC 2.7.1.35
   atp c10h12n5o13p3 + pyridoxamine -> proton + adp c10h12n5o10p2 + pyridoxamine 5'-phosphate  (cytosol)
   Genes: Pdxk or LOC100751202

3. Pyridoxine 5-phosphate phosphatase (PDXPP), EC 3.1.3.74
   h2o + pyridoxine 5'-phosphate -> phosphate + pyridoxine  (cytosol)
   Genes: Phospho2 or Pdxp

4. pyridoxine kinase (PYDXNK), EC 2.7.1.35
   atp c10h12n5o13p3 + pyridoxine -> proton + adp c10h12n5o10p2 + pyridoxine 5'-phosphate  (cytosol)
   Genes: Pdxk or LOC100751202

5. pyridoxal kinase (PYDXK), EC 2.7.1.35
   atp c10h12n5o13p3 + pyridoxal -> proton + adp c10h12n5o10p2 + pyridoxal 5'-phosphate  (cytosol)
   Genes: Pdxk or LOC100751202

6. Pyridoxal 5-phosphate phosphatase (PYDXPP), EC 3.1.3.74
   h2o + pyridoxal 5'-phosphate -> phosphate + pyridoxal  (cytosol)
   Genes: Phospho2 or Pdxp

Genes: Phospho2, Pdxp, Pdxk, LOC100751202